Purine metabolism in an organism or community that the file does not name
Subsystem of 24_shewanella_putrefaciens_gca_900636665 (hariszaf/metabolic_toy_model), a genome-scale metabolic model of an organism or community that the file does not name. It holds 73 reactions and 55 genes.
The model file names no subsystems; reactions are grouped by the subsystem or pathway that their identifiers have in BiGG, VMH, KEGG or MetaCyc, so a group may be only a fragment of its pathway.

reaction | equation | compartment | EC | gene rule | PMID
XTP pyrophosphohydrolase | H2O + XTP → PPi + 2 H+ + XMP | cytosol | 3.6.1.-, 3.6.1.19, 3.6.1.66 | ENSB:NN0aoi7T8am3-El | -
Xanthosine-5'-phosphate:L-glutamine amido-ligase (AMP-forming) | H2O + ATP + L-Glutamine + XMP → PPi + AMP + L-Glutamate + 3 H+ + GMP | cytosol | 6.3.5.2 | ENSB:2YeuHxRqrpMpXNd or ENSB:2YeuHxRqrpMpXNd | -
Guanosine 5'-monophosphate phosphohydrolase | H2O + GMP → Phosphate + Guanosine | cytosol | 3.1.3.5 | ENSB:PclT1lvPcw2ote5 or ENSB:VGIElZ_t9-hWZyE or ENSB:GU18GFJAexSw3Lz or ENSB:NjrGwe9gkit9-oV or ENSB:GU18GFJAexSw3Lz | -
guanosine:phosphate alpha-D-ribosyltransferase | Phosphate + Guanosine ⇌ Guanine + Ribose 1-phosphate | cytosol | 2.4.2.1, 2.4.2.15 | ENSB:mzuJ8lLi0g22H7s | -
GMP:diphosphate 5-phospho-alpha-D-ribosyltransferase | PRPP + Guanine → PPi + H+ + GMP | cytosol | 2.4.2.22, 2.4.2.7, 2.4.2.8 | ENSB:PfRaBONB1rjWt9k or ENSB:ZduRQoQg-9LMln7 | -
ATP:GMP phosphotransferase | ATP + H+ + GMP ⇌ ADP + GDP | cytosol | 2.7.4.8 | ENSB:fJunkdztdU4pMh1 | -
Deoxyguanosine:orthophosphate ribosyltransferase | Phosphate + Deoxyguanosine ⇌ Guanine + deoxyribose-1-phosphate | cytosol | 2.4.2.1, 2.4.2.4 | ENSB:mzuJ8lLi0g22H7s | -
Deoxyadenosine:orthophosphate ribosyltransferase | Phosphate + Deoxyadenosine ⇌ Adenine + deoxyribose-1-phosphate | cytosol | 2.4.2.1 | ENSB:mzuJ8lLi0g22H7s | -
AMP:diphosphate phospho-D-ribosyltransferase | PRPP + Adenine → PPi + AMP + H+ | cytosol | 2.4.2.7, 2.4.2.8 | ENSB:VAHIohXbyQppvwH | -
Adenosine:phosphate alpha-D-ribosyltransferase | Phosphate + Adenosine ⇌ Adenine + Ribose 1-phosphate | cytosol | 2.4.2.1 | ENSB:mzuJ8lLi0g22H7s | -
inosine:phosphate alpha-D-ribosyltransferase | Phosphate + Inosine ⇌ HYXN + Ribose 1-phosphate | cytosol | 2.4.2.1, 2.4.2.15 | ENSB:mzuJ8lLi0g22H7s | -
IMP:diphosphate phospho-D-ribosyltransferase | PRPP + HYXN → PPi + H+ + IMP | cytosol | 2.4.2.8 | ENSB:PfRaBONB1rjWt9k or ENSB:ZduRQoQg-9LMln7 | -
IMP:L-aspartate ligase (GDP-forming) | GTP + L-Aspartate + IMP → Phosphate + GDP + 2 H+ + Adenylosuccinate | cytosol | 6.3.4.4 | ENSB:nl5iL5I_Gq-pV1H or ENSB:ij9aZKMtOSefdue | -
N6-(1,2-dicarboxyethyl)AMP AMP-lyase (fumarate-forming) | Adenylosuccinate ⇌ AMP + Fumarate | cytosol | 4.3.2.2 | ENSB:ON8LMdUU301y6Il or ENSB:ON8LMdUU301y6Il | -
1-(5'-Phosphoribosyl)-5-amino-4-(N-succinocarboxamide)-imidazole AMP-lyase | SAICAR ⇌ H+ + Fumarate + AICAR | cytosol | 4.3.2.2 | ENSB:ON8LMdUU301y6Il | -
1-(5'-Phosphoribosyl)-5-amino-4-imidazolecarboxamide:pyrophosphate phosphoribosyltransferase | PPi + H+ + AICAR ⇌ PRPP + 5-Amino-4-imidazolecarboxyamide | cytosol | 2.4.2.7 | ENSB:VAHIohXbyQppvwH | -
5-phosphoribosylamine:diphosphate phospho-alpha-D-ribosyltransferase (glutamate-amidating) | H2O + L-Glutamine + PRPP → PPi + L-Glutamate + H+ + 5-Phosphoribosylamine | cytosol | 2.4.2.14 | ENSB:Sl0kCECF_I8quDK | -
5-Phospho-D-ribosylamine:glycine ligase (ADP-forming) | ATP + Glycine + 5-Phosphoribosylamine → ADP + Phosphate + H+ + GAR | cytosol | 6.3.4.13 | ENSB:GtCkcSK8fwScQ6m | -
10-Formyltetrahydrofolate:5'-phosphoribosylglycinamide formyltransferase | 10-Formyltetrahydrofolate + GAR ⇌ H+ + Tetrahydrofolate + N-Formyl-GAR | cytosol | 2.1.2.2 | ENSB:noygVz5IlLxfzvT | -
10-Formyltetrahydrofolate:5'-phosphoribosyl-5-amino-4-imidazolecarboxamide formyltransferase | 10-Formyltetrahydrofolate + AICAR ⇌ Tetrahydrofolate + FAICAR | cytosol | 2.1.2.3 | ENSB:Duy6JYF9aQFkmZQ | -
IMP 1,2-hydrolase (decyclizing) | H2O + IMP ⇌ FAICAR | cytosol | 2.1.2.3, 3.5.4.10 | ENSB:Duy6JYF9aQFkmZQ | -
5'-Phosphoribosylformylglycinamide:L-glutamine amido-ligase (ADP-forming) | H2O + ATP + L-Glutamine + N-Formyl-GAR → ADP + Phosphate + L-Glutamate + H+ + 5'-Phosphoribosylformylglycinamidine | cytosol | 6.3.5.3 | ENSB:Tedw9T4CFCHtHBc and ENSB:Tedw9T4CFCHtHBc | -
2-(Formamido)-N1-(5-phosphoribosyl)acetamidine cyclo-ligase (ADP-forming) | ATP + 5'-Phosphoribosylformylglycinamidine → ADP + Phosphate + H+ + AIR | cytosol | 6.3.3.1 | ENSB:TLULqgRJl4zb7wJ | -
5-amino-1-(5-phospho-D-ribosyl)imidazole:carbon-dioxide ligase (ADP-forming) | ATP + H2CO3 + AIR → ADP + Phosphate + H+ + 5-phosphoribosyl-5-carboxyaminoimidazole | cytosol | 6.3.4.18 | ENSB:-bFXTl0xMCWCSKg | -
5-carboxyamino-1-(5-phospho-D-ribosyl)imidazole carboxymutase | 5-phosphoribosyl-5-carboxyaminoimidazole ⇌ 5'-Phosphoribosyl-4-carboxy-5-aminoimidazole | cytosol | 5.4.99.18 | ENSB:lp2HOdAcQGut7xV | -
1-(5-Phosphoribosyl)-5-amino-4-carboxyimidazole:L-aspartate ligase (ADP-forming) | ATP + L-Aspartate + 5'-Phosphoribosyl-4-carboxy-5-aminoimidazole → ADP + Phosphate + H+ + SAICAR | cytosol | 6.3.2.6 | ENSB:87_eDJELl2r3TM5 | -
Inosine 5'-monophosphate phosphohydrolase | H2O + IMP → Phosphate + Inosine | cytosol | 3.1.3.5, 3.1.3.99 | ENSB:PclT1lvPcw2ote5 or ENSB:VGIElZ_t9-hWZyE or ENSB:GU18GFJAexSw3Lz or ENSB:NjrGwe9gkit9-oV or ENSB:GU18GFJAexSw3Lz | -
ATP:inosine 5'-phosphotransferase | ATP + Inosine → ADP + H+ + IMP | cytosol | 2.7.1.73 | ENSB:0lROjdigApqi9UY | -
IMP:NAD+ oxidoreductase | H2O + NAD + IMP ⇌ NADH + H+ + XMP | cytosol | 1.1.1.205 | ENSB:krpQnxOUjfGZ9_9 | -
Xanthosine 5'-phosphate phosphohydrolase | H2O + XMP → Phosphate + Xanthosine | cytosol | 3.1.3.5 | ENSB:PclT1lvPcw2ote5 or ENSB:VGIElZ_t9-hWZyE or ENSB:GU18GFJAexSw3Lz or ENSB:NjrGwe9gkit9-oV or ENSB:GU18GFJAexSw3Lz | -
Xanthosine:orthophosphate ribosyltransferase | Phosphate + Xanthosine ⇌ XAN + Ribose 1-phosphate | cytosol | 2.4.2.-, 2.4.2.1 | ENSB:mzuJ8lLi0g22H7s | -
Deoxyinosine:orthophosphate ribosyltransferase | Phosphate + Deoxyinosine ⇌ HYXN + deoxyribose-1-phosphate | cytosol | 2.4.2.1, 2.4.2.4 | ENSB:mzuJ8lLi0g22H7s | -
ATP:guanosine 5'-phosphotransferase | ATP + Guanosine → ADP + H+ + GMP | cytosol | 2.7.1.73 | ENSB:0lROjdigApqi9UY | -
ATP:AMP phosphotransferase | ATP + AMP + H+ ⇌ 2 ADP | cytosol | 2.7.4.3 | ENSB:jeKeu1Gydc6kdZx | -
2'-Deoxyguanosine 5'-triphosphate:oxydized-thioredoxin 2'-oxidoreductase | GTP + trdrd → H2O + dGTP + trdox | cytosol | 1.17.4.2 | ENSB:ZoyDdZShDy1e0Ys | -
dGTP:pyruvate 2-O-phosphotransferase | Pyruvate + dGTP ⇌ Phosphoenolpyruvate + H+ + dGDP | cytosol | 2.7.1.40 | ENSB:WGoxOrZg43jDpgF | -
dATP:pyruvate 2-O-phosphotransferase | Pyruvate + dATP ⇌ Phosphoenolpyruvate + H+ + dADP | cytosol | 2.7.1.40 | ENSB:WGoxOrZg43jDpgF | -
ATP:dAMP phosphotransferase | ATP + H+ + dAMP ⇌ ADP + dADP | cytosol | 2.7.4.11, 2.7.4.3 | ENSB:jeKeu1Gydc6kdZx | -
ATP:dADP phosphotransferase | ATP + dADP ⇌ ADP + dATP | cytosol | 2.7.4.6 | ENSB:RRYsF_acT9eRDx3 | -
ATP:(d)GMP phosphotransferase | ATP + H+ + dGMP ⇌ ADP + dGDP | cytosol | 2.7.4.12, 2.7.4.8 | ENSB:fJunkdztdU4pMh1 | -
ATP:dGDP phosphotransferase | ATP + dGDP ⇌ ADP + dGTP | cytosol | 2.7.4.6 | ENSB:RRYsF_acT9eRDx3 | -
2'-Deoxyguanosine 5'-triphosphate diphosphohydrolase | H2O + dGTP → PPi + 2 H+ + dGMP | cytosol | 3.6.1.-, 3.6.1.19 | ENSB:s-xvaBIBvCmIw-Q | -
2'-Deoxyguanosine 5'-monophosphate phosphohydrolase | H2O + dGMP → Phosphate + Deoxyguanosine | cytosol | 3.1.3.5 | ENSB:PclT1lvPcw2ote5 or ENSB:VGIElZ_t9-hWZyE or ENSB:GU18GFJAexSw3Lz or ENSB:GU18GFJAexSw3Lz or ENSB:NjrGwe9gkit9-oV | -
ATP:GDP phosphotransferase | ATP + GDP ⇌ ADP + GTP | cytosol | 2.7.4.6 | ENSB:RRYsF_acT9eRDx3 | -
Adenosine 5'-monophosphate phosphohydrolase | H2O + AMP → Phosphate + Adenosine | cytosol | 3.1.3.5 | ENSB:GU18GFJAexSw3Lz or ENSB:PclT1lvPcw2ote5 or ENSB:VGIElZ_t9-hWZyE or ENSB:Y2rQ_pZ2kUAyTYw or ENSB:KMc2tc4itX6JN17 | -
Adenosine aminohydrolase | H2O + H+ + Adenosine → NH3 + Inosine | cytosol | 3.5.4.4 | ENSB:pi4k-1uNrqiDFQT | -
P1,P4-bis(5'-adenosyl)-tetraphosphate nucleotidebisphosphohydrolase | H2O + AppppA → 2 ADP | cytosol | 3.6.1.41 | ENSB:oPpFVCHIc1WiDgI | -
GDP phosphohydrolase | H2O + GDP → Phosphate + 2 H+ + GMP | cytosol | 3.6.1.42, 3.6.1.5, 3.6.1.6 | ENSB:l85_1XAqzFa6tpD | -
ADPribose ribophosphohydrolase | H2O + ADPribose → AMP + 2 H+ + ribose-5-phosphate | cytosol | 3.6.1.-, 3.6.1.13, 3.6.1.21 | ENSB:W4jeA6NdpRZZvag | -
2'-Deoxyadenosine 5'-diphosphate:oxidized-thioredoxin 2'-oxidoreductase | ADP + trdrd → H2O + dADP + trdox | cytosol | 1.17.4.1 | ENSB:xbl0XFdXyFboH1F or ENSB:6u66IGDLKpwkE2i | -
ATP:sulfate adenylyltransferase | ATP + Sulfate → PPi + APS | cytosol | 2.7.7.4 | ENSB:yOLQ2R-JPacgKi_ or ENSB:YNvDfKA6WJEqi10 | -
ATP:adenylylsulfate 3'-phosphotransferase | ATP + APS → ADP + 3-phosphoadenylylsulfate + H+ | cytosol | 2.7.1.25 | ENSB:z_WdPhYxLQIroDk | -
GTP:pyruvate 2-O-phosphotransferase | Pyruvate + GTP → GDP + Phosphoenolpyruvate + H+ | cytosol | 2.7.1.40 | ENSB:WGoxOrZg43jDpgF | -
ATP:GTP 3'-diphosphotransferase | ATP + GTP → AMP + 2 H+ + Guanosine 5'-triphosphate,3'-diphosphate | cytosol | 2.7.6.5 | ENSB:MjqW9_4ssOu7WqN or ENSB:naNyj7niKpHD733 | -
Guanosine 3'-diphosphate 5'-triphosphate 5'-phosphohydrolase | H2O + Guanosine 5'-triphosphate,3'-diphosphate → Phosphate + H+ + Guanosine 3',5'-bis(diphosphate) | cytosol | 3.6.1.11, 3.6.1.40 | ENSB:xpsw3xbVv9ynKuG | -
guanosine-3',5'-bis(diphosphate) 3'-diphosphohydrolase | H2O + Guanosine 3',5'-bis(diphosphate) → PPi + GDP | cytosol | 3.1.7.2 | ENSB:MjqW9_4ssOu7WqN | -
ATP diphosphate-lyase (cyclizing; 3',5'-cyclic-AMP-forming) | ATP → PPi + H+ + cAMP | cytosol | 4.6.1.1 | ENSB:a6H-6QJXwTFLETY or ENSB:Badxm6iJ8xirgEx or ENSB:tQ6NKotMtrYby5B | -
Adenosine 3',5'-phosphate 5'-nucleotidohydrolase | H2O + cAMP ⇌ AMP + H+ | cytosol | 3.1.4.17, 3.1.4.53 | ENSB:F9OmTilKiaPlltw | -
2',3'-Cyclic AMP 3'-nucleotidohydrolase | H2O + 2',3'-Cyclic AMP → H+ + 3'-AMP | cytosol | 3.1.4.16 | ENSB:DFLBVOCAKw3I5Sc or ENSB:guqkwim7Xjw4o_U | -
2',3'-Cyclic GMP 3'-nucleotidohydrolase | H2O + 2',3'-Cyclic GMP → H+ + Gp | cytosol | 3.1.4.16 | ENSB:DFLBVOCAKw3I5Sc or ENSB:guqkwim7Xjw4o_U | -
GTP phosphohydrolase (vesicle-releasing) | H2O + GTP → Phosphate + GDP + H+ | cytosol | 3.6.1.15, 3.6.1.5, 3.6.5.1 | ENSB:7RzhtaO5RjfndNi | -
2'-Deoxyadenosine 5'-monophosphate phosphohydrolase | H2O + dAMP → Phosphate + Deoxyadenosine | cytosol | 3.1.3.5 | ENSB:PclT1lvPcw2ote5 or ENSB:VGIElZ_t9-hWZyE or ENSB:GU18GFJAexSw3Lz or ENSB:NjrGwe9gkit9-oV or ENSB:GU18GFJAexSw3Lz | -
Deoxyadenosine aminohydrolase | H2O + H+ + Deoxyadenosine → NH3 + Deoxyinosine | cytosol | 3.5.4.4 | ENSB:pi4k-1uNrqiDFQT | -
GTP diphosphohydrolase (diphosphate-forming) | H2O + GTP → PPi + 2 H+ + GMP | cytosol | 3.6.1.19, 3.6.1.8 | ENSB:s-xvaBIBvCmIw-Q | -
2'-Deoxyguanosine 5'-diphosphate:oxidized-thioredoxin 2'-oxidoreductase | GDP + trdrd → H2O + dGDP + trdox | cytosol | 1.17.4.1 | ENSB:xbl0XFdXyFboH1F or ENSB:PS4RZOtBZbViJWJ or ENSB:uc-pE6PBzgWjOLJ or ENSB:6u66IGDLKpwkE2i | -
ATP diphosphohydrolase (diphosphate-forming) | H2O + ATP → PPi + AMP + 2 H+ | cytosol | 3.6.1.8 | ENSB:JL6TOHjaUVnRYVd or ENSB:s-xvaBIBvCmIw-Q | -
ATP:dIDP phosphotransferase | ATP + dIDP ⇌ ADP + dITP | cytosol | 2.7.4.6 | ENSB:RRYsF_acT9eRDx3 | -
2'-Deoxyinosine-5'-triphosphate pyrophosphohydrolase | H2O + dITP → PPi + 2 H+ + dIMP | cytosol | 3.6.1.-, 3.6.1.19 | ENSB:NN0aoi7T8am3-El | -
2'-Deoxyadenosine 5'-triphosphate:oxydized-thioredoxin 2'-oxidoreductase | ATP + trdrd → H2O + dATP + trdox | cytosol | 1.17.4.2 | ENSB:ZoyDdZShDy1e0Ys | -
rxn04457 | 5-Hydroxy-2-oxo-4-ureido-2,5-dihydro-1H-imidazole-5-carboxylate → CO2 + (R)-Allantoin | cytosol | - | - | -
Inosine 5'-triphosphate pyrophosphohydrolase | H2O + ITP → PPi + 2 H+ + IMP | cytosol | 3.6.1.-, 3.6.1.19, 3.6.1.8 | ENSB:NN0aoi7T8am3-El | -
ATP:IDP phosphotransferase | ATP + IDP ⇌ ADP + ITP | cytosol | 2.7.4.6 | ENSB:RRYsF_acT9eRDx3 | -
ITP phosphohydrolase | H2O + ITP → Phosphate + H+ + IDP | cytosol | 3.6.1.-, 3.6.1.15, 3.6.1.5 | ENSB:RQ_NDrkFmn8tddu | -